Glyoxylate and dicarboxylate metabolism in Collinsella aerofaciens
Subsystem of 74426.0 (lanl/friendlyNets), a genome-scale metabolic model of Collinsella aerofaciens. It holds 3 reactions and 6 genes.
The model file names no subsystems; reactions are grouped by the subsystem or pathway that their identifiers have in BiGG, VMH, KEGG or MetaCyc, so a group may be only a fragment of its pathway.

reaction | equation | compartment | EC | gene rule | PMID
rxn00328_c0: 4-hydroxy-2-oxoglutarate glyoxylate-lyase (pyruvate-forming) | 4-Hydroxy-2-oxoglutarate <=> Pyruvate + Glyoxalate | cytosol | 4.1.3.16, 4.1.3.42 | (WP_138113389.1 or WP_138114104.1) and (WP_138113389.1 or WP_138114104.1) | -
rxn00371_c0: Formate:NAD+ oxidoreductase | NAD + Formate => NADH + CO2 | cytosol | 1.17.1.9, 1.2.1.2 | WP_175406021.1 | -
rxn00980_c0: 2-Phosphoglycolate phosphohydrolase | 2-Phosphoglycolate + H2O => Glycolate + Phosphate | cytosol | 3.1.3.18 | WP_138113777.1 or WP_229107872.1 or WP_138112123.1 | -

Genes: WP_138113389.1, WP_138114104.1, WP_175406021.1, WP_138113777.1, WP_229107872.1, WP_138112123.1